Starch and sucrose metabolism in Yarrowia lipolytica CLIB122
Subsystem of blankName (SysBioChalmers/Yarrowia_Multifactor), a genome-scale metabolic model of Yarrowia lipolytica CLIB122. It holds 17 reactions and 19 genes.

1. alpha,alpha-trehalose-phosphate synthase (UDP-forming)
   D-glucose 6-phosphate + UDP-D-glucose + 1.55976 prot_O74932 + 3.42708 prot_Q6C3Z3 + 2.65571 prot_Q6C939 → H+_p+1 + UDP + alpha,alpha-trehalose 6-phosphate  (cytoplasm)
   Genes: YALI0D14476g and YALI0E14685g and YALI0E31086g

2. trehalose-phosphatase
   alpha,alpha-trehalose 6-phosphate + H2O + 2.62011 prot_Q6C939 → trehalose + phosphate  (cytoplasm)
   Genes: YALI0D14476g

3. alpha,alpha-trehalase
   trehalose + H2O + 0.121966 prot_Q6C8Z4 → 2 D-glucose  (cytoplasm)
   Genes: YALI0D15598g

4. exo-1,3-beta-glucan glucohydrase
   H2O [extracellular] + (1-3)-beta-D-glucan [extracellular] + 0.0854122 prot_Q12725 [cytoplasm] → D-glucose [extracellular]
   Genes: YALI0F05390g

5. exo-1,3-beta-glucan glucohydrase
   H2O [extracellular] + (1-3)-beta-D-glucan [extracellular] + 0.0604423 prot_Q6CFU7 [cytoplasm] → D-glucose [extracellular]
   Genes: YALI0B03564g

6. exo-1,3-beta-glucan glucohydrase
   H2O [extracellular] + (1-3)-beta-D-glucan [extracellular] + 0.0341459 prot_Q6CHM5 [cytoplasm] → D-glucose [extracellular]
   Genes: YALI0A07142g

7. exo-1,3-beta-glucan glucohydrase
   H2O [extracellular] + (1-3)-beta-D-glucan [extracellular] + 0.0348735 prot_Q6CC66 [cytoplasm] → D-glucose [extracellular]
   Genes: YALI0C12056g

8. exo-1,3-beta-glucan glucohydrase
   H2O [extracellular] + (1-3)-beta-D-glucan [extracellular] + 0.0410885 prot_Q6CE74 [cytoplasm] → D-glucose [extracellular]
   Genes: YALI0B17996g

9. exo-1,3-beta-glucan glucohydrase
   H2O [extracellular] + (1-3)-beta-D-glucan [extracellular] + 0.0433511 prot_Q6C3K1 [cytoplasm] → D-glucose [extracellular]
   Genes: YALI0E34155g

10. glycogen (starch) synthase
   H2O + UDP-D-glucose + 0.62671 prot_Q6C181 + 0.481073 prot_Q6CB89 → H+_p+1 + UDP + glycogen  (cytoplasm)
   Genes: YALI0C21065g and YALI0F18502g

11. glucan 1,4-alpha-glucosidase
   H2O + glycogen + 7.1033 prot_Q6CGI3 → D-glucose  (cytoplasm)
   Genes: YALI0A19074g

12. glycogen phosphorylase
   phosphate + glycogen + 0.560677 prot_Q6C2Y0 → D-glucose 1-phosphate  (cytoplasm)
   Genes: YALI0F04169g

13. glycogen (starch) synthase
   H2O + UDP-D-glucose + 3.18385 prot_Q6C181 + 1.61813 prot_Q6C2D8 → H+_p+1 + UDP + glycogen  (cytoplasm)
   Genes: YALI0F08723g and YALI0F18502g

14. 1,3-beta-glucan synthase
   UDP-D-glucose [cytoplasm] + 1.19048 prot_Q6CDD3 [cytoplasm] → H+_p+1 [cytoplasm] + UDP [cytoplasm] + (1-3)-beta-D-glucan [cell envelope]
   Genes: YALI0C01411g

15. 1,3-beta-glucan synthase
   UDP-D-glucose [cytoplasm] + 22.6894 prot_Q6C549 [cytoplasm] → H+_p+1 [cytoplasm] + UDP [cytoplasm] + (1-3)-beta-D-glucan [cell envelope]
   Genes: YALI0E21021g

16. (1-6)-beta-glucan synthase
   UDP-D-glucose [cytoplasm] + 0.377978 prot_Q6CBZ2 [cytoplasm] → H+_p+1 [cytoplasm] + UDP [cytoplasm] + (1-6)-beta-D-glucan [cell envelope]
   Genes: YALI0C14190g

17. cellobiose glucohydrolase
   cellobiose + H2O + 73.2458 prot_Q6C3Z7 → 2 D-glucose  (cytoplasm)
   Genes: YALI0E31009g

Genes: YALI0D14476g, YALI0D15598g, YALI0E14685g, YALI0E31086g, YALI0F05390g, YALI0B03564g, YALI0A07142g, YALI0C12056g, YALI0B17996g, YALI0E34155g, YALI0A19074g, YALI0C21065g, YALI0F18502g, YALI0F08723g, YALI0F04169g, YALI0C01411g, YALI0E21021g, YALI0C14190g, YALI0E31009g